100176.0 (lanl/friendlyNets): Alanine, aspartate and glutamate metabolism
Organism: Papillibacter cinnamivorans
14 reactions and 21 genes.
The model file names no subsystems; reactions are grouped by the subsystem or pathway that their identifiers have in BiGG, VMH, KEGG or MetaCyc, so a group may be only a fragment of its pathway.

1. L-Aspartic acid:oxygen oxidoreductase (deaminating) (rxn00262_c0), EC 1.4.3.16, 1.4.3.2
   O2 + H2O + L-Aspartate -> H2O2 + Oxaloacetate + NH3  (cytosol)
   Genes: SMC46438.1

2. L-Aspartate:2-oxoglutarate aminotransferase (rxn00260_c0), EC 2.6.1.1
   2-Oxoglutarate + L-Aspartate <-> L-Glutamate + Oxaloacetate  (cytosol)
   Genes: SMC50219.1 or SMC90040.1 or SMC73775.1 or SMC36305.1

3. L-Alanine:2-oxoglutarate aminotransferase (rxn00191_c0), EC 2.6.1.2
   2-Oxoglutarate + L-Alanine <-> Pyruvate + L-Glutamate  (cytosol)
   Genes: SMC60264.1

4. L-glutamine:D-fructose-6-phosphate isomerase (deaminating) (rxn00555_c0), EC 2.6.1.16
   L-Glutamine + D-fructose-6-phosphate <-> D-Glucosamine phosphate + L-Glutamate  (cytosol)
   Genes: SMC85843.1

5. L-Glutamate:ammonia ligase (ADP-forming) (rxn00187_c0), EC 6.3.1.2
   ATP + NH3 + L-Glutamate -> ADP + Phosphate + L-Glutamine + H+  (cytosol)
   Genes: SMC87683.1 or SMC87671.1

6. L-aspartate:L-glutamine amido-ligase (AMP-forming) (rxn00416_c0), EC 6.3.5.4
   L-Glutamine + H2O + ATP + L-Aspartate -> L-Asparagine + PPi + AMP + L-Glutamate + 2 H+  (cytosol)
   Genes: SMC57585.1

7. L-Glutamate:NADP+ oxidoreductase (deaminating) (rxn00184_c0), EC 1.4.1.3, 1.4.1.4
   H2O + NADP + L-Glutamate <-> NADPH + NH3 + 2-Oxoglutarate + H+  (cytosol)
   Genes: SMC86912.1 or SMC87680.1 or SMC80692.1

8. L-Glutamate:NADP+ oxidoreductase (transaminating) (rxn00085_c0), EC 1.4.1.13
   NADP + 2 L-Glutamate <-> NADPH + 2-Oxoglutarate + L-Glutamine + H+  (cytosol)
   Genes: SMC80692.1 and (SMC86912.1 or SMC87680.1)

9. L-Glutamine amidohydrolase (rxn00189_c0), EC 3.5.1.2, 3.5.1.38, 6.3.5.4
   H2O + L-Glutamine -> NH3 + L-Glutamate  (cytosol)
   Genes: SMC57654.1 or SMC87662.1 or SMC87666.1

10. L-glutamine:D-fructose-6-phosphate isomerase (deaminating) (rxn15064_c0), EC 2.6.1.16
   L-Glutamine + 6-O-phosphonato-beta-D-fructofuranose -> L-Glutamate + D-Glucosamine phosphate  (cytosol)

11. aspartate racemase (rxn00348_c0), EC 5.1.1.13
   L-Aspartate <-> D-Aspartate  (cytosol)
   Genes: SMC87723.1 or SMC86943.1

12. Carbon-dioxide:ammonia ligase (ADP-forming,carbamate-phosphorylating) (rxn00113_c0), EC 6.3.4.16, 6.3.4.16-
   H2O + 2 ATP + CO2 + NH3 -> Carbamoylphosphate + 2 ADP + Phosphate + 3 H+  (cytosol)
   Genes: SMC57592.1

13. L-Citrulline:L-aspartate ligase (AMP-forming) (rxn01434_c0), EC 6.3.4.5
   Citrulline + ATP + L-Aspartate -> PPi + AMP + 2 H+ + L-Argininosuccinate  (cytosol)
   Genes: SMC65039.1

14. 2-(Nomega-L-arginino)succinate arginine-lyase (fumarate-forming) (rxn00802_c0), EC 4.3.2.1
   L-Argininosuccinate <-> L-Arginine + Fumarate  (cytosol)
   Genes: SMC65053.1

Genes: SMC46438.1, SMC57585.1, SMC60264.1, SMC65053.1, SMC85843.1, SMC87723.1, SMC86943.1, SMC87683.1, SMC87671.1, SMC57592.1, SMC57654.1, SMC87662.1, SMC87666.1, SMC86912.1, SMC87680.1, SMC80692.1, SMC50219.1, SMC90040.1, SMC73775.1, SMC36305.1, SMC65039.1